Path2Models BMID000000140488: Geraniol degradation
Organism: Rickettsia typhi str. TH1527
2 reactions and 1 gene.
The model assigns no subsystems; reactions are grouped by the KEGG pathway of their KEGG reaction, so a group may be only a fragment of its pathway. Arrows are two-way because the pipeline did not curate directions.

reaction | equation | compartment | EC | gene rule | PMID
MNXR17833_i: 3-hydroxy-5-methylhex-4-enoyl-CoA:NAD+ oxidoreductase | H(+) + NADH(2-) + 5-methyl-3-oxo-4-hexenoyl-CoA <-> 3-hydroxy-5-methylhex-4-enoyl-CoA + NAD(+) | intracellular | 1.1.1.35 | RTTH1527_02640 | -
MNXR17832_i: 3-hydroxy-5-methylhex-4-enoyl-CoA hydro-lyase | H2O + (2E)-5-methylhexa-2,4-dienoyl-CoA <-> 3-hydroxy-5-methylhex-4-enoyl-CoA | intracellular | 4.2.1.-, 4.2.1.17 | RTTH1527_02640 | -